De Novo Triacylglycerol Biosynthesis TG(a-25:0/14:0/i-20:0) (SMP0038847, PW039751)

Organism: Homo sapiens
Category: Metabolic

Description:
A triglyceride (TG, triacylglycerol, TAG, or triacylglyceride) is an ester derived from glycerol and three fatty acids. Triglycerides are the main constituents of body fat in humans and other animals, as well as vegetable fat. They are also present in the blood to enable the bidirectional transference of adipose fat and blood glucose from the liver, and are a major component of human skin oils. (Wikipedia) De novo biosynthesis of triglycerides is also known as the phosphatidic acid pathway, and it is mainly associated with the liver and adipose tissue. All membrane-localized enzymes are coloured dark green in the image. First, dihydroxyacetone phosphate (or glycerone phosphate) from glycolysis is used by the cytosolic enzyme glycerol-3-phosphate dehydrogenase [NAD(+)] to synthesize sn-glycerol 3-phosphate. Second, the mitochondrial outer membrane enzyme glycerol-3-phosphate acyltransferase esterifies an acyl-group to the sn-1 position of sn-glycerol 3-phosphate to form 1-acyl-sn-glycerol 3-phosphate (lysophosphatidic acid or LPA). The next three steps are localized to the endoplasmic reticulum membrane. The enzyme 1-acyl-sn-glycerol-3-phosphate acyltransferase converts LPA into phosphatidic acid (1,2-diacyl-sn-glycerol 3-phosphate) by esterifying an acyl-group to the sn-2 position of the glycerol backbone. Next, magnesium-dependent phosphatidate phosphatase catalyzes the conversion of phosphatidic acid into diacylglycerol. Last, the enzyme diacylglycerol O-acyltransferase synthesizes triacylglycerol from diacylglycerol and a fatty acyl-CoA.

Proteins:
Glycerol-3-phosphate acyltransferase 1, mitochondrial (GPAM, Q9HCL2); Glycerol-3-phosphate dehydrogenase [NAD(+)], cytoplasmic (GPD1, P21695); 1-acyl-sn-glycerol-3-phosphate acyltransferase alpha (AGPAT1, Q99943); Diacylglycerol O-acyltransferase 1 (DGAT1, O75907); Phosphatidate phosphatase LPIN1 (LPIN1, Q14693)

Metabolites:
Anteisopentacosanoyl-CoA; Coenzyme A; DG(a-25:0/14:0/0:0); Dihydroxyacetone phosphate; Glycerol 3-phosphate; Hydrogen Ion; Isoeicosanoyl-CoA; LPA(a-25:0/0:0); NAD; NADH; PA(a-25:0/14:0); Phosphate; TG(a-25:0/14:0/i-20:0); Tetradecanoyl-CoA; Water

Steps:
1. NADH + Dihydroxyacetone phosphate + Hydrogen Ion => NAD + Glycerol 3-phosphate; enzyme: Glycerol-3-phosphate dehydrogenase [NAD(+)], cytoplasmic (GPD1)
2. Anteisopentacosanoyl-CoA + Glycerol 3-phosphate => Coenzyme A + LPA(a-25:0/0:0); enzyme: Glycerol-3-phosphate acyltransferase 1, mitochondrial (GPAM)
3. LPA(a-25:0/0:0) + Tetradecanoyl-CoA => Coenzyme A + PA(a-25:0/14:0); enzyme: 1-acyl-sn-glycerol-3-phosphate acyltransferase alpha (AGPAT1)
4. Water + PA(a-25:0/14:0) => DG(a-25:0/14:0/0:0) + Phosphate; enzyme: Phosphatidate phosphatase LPIN1 (LPIN1)
5. Isoeicosanoyl-CoA + DG(a-25:0/14:0/0:0) => Coenzyme A + TG(a-25:0/14:0/i-20:0); enzyme: Diacylglycerol O-acyltransferase 1 (DGAT1)

Linked pathways:
Glycolysis via Dihydroxyacetone phosphate

References:
PMID 18238778, PMID 21873652, PMID 16214399, PMID 8944226, PMID 24549054, PMID 7772607, PMID 14702039, PMID 17974005